One subsystem of KEGGMatrix (TheMEMOLab/SalmonMicrobialGenomeAtlas_SMGA), a genome-scale metabolic model of an organism or community that the file does not name: 21 reactions.
The model file names no subsystems; reactions are grouped by the subsystem or pathway that their identifiers have in BiGG, VMH, KEGG or MetaCyc, so a group may be only a fragment of its pathway.

1. UDP-glucose:2,3-dihydro-5,6-dihydroxyindole-2-carboxylate5-O-beta-D-glucosyltransferase
   udpg + 2-Carboxy-2,3-dihydro-5,6-dihydroxyindole <-> UDP C9H11N2O12P2 + cyclo-Dopa 5-O-glucoside  (cytosol)

2. UDP-glucuronate:cyclo-DOPA-5-O-glucoside2'-O-beta-D-glucuronosyltransferase
   UDP-D-glucuronate + cyclo-Dopa 5-O-glucoside <-> UDP C9H11N2O12P2 + cyclo-Dopa-glucuronylglucoside  (cytosol)

3. R08818
   cyclo-Dopa-glucuronylglucoside + Betalamic acid <-> H2O + Amaranthin  (cytosol)

4. 1-O-feruloyl-beta-D-glucose:amaranthin feruloyltransferase
   Amaranthin + 1-Feruloyl-D-glucose <-> D-Glucose + Celosianin II  (cytosol)

5. 1-O-feruloyl-beta-D-glucose:betanin feruloyltransferase
   1-Feruloyl-D-glucose + Betanin <-> D-Glucose + Lampranthin II  (cytosol)

6. UDP-glucuronate:betanin beta-D-glucuronosyltransferase
   UDP-D-glucuronate + Betanin <-> UDP C9H11N2O12P2 + Amaranthin  (cytosol)

7. UDP-glucose:betanidin 5-O-beta-D-glucosyltransferase
   udpg + Betanidin <-> UDP C9H11N2O12P2 + Betanin  (cytosol)

8. R08820
   cyclo-Dopa 5-O-glucoside + Betalamic acid <-> H2O + Betanin  (cytosol)

9. UDP-glucose:betanidin 6-O-beta-D-glucosyltransferase
   udpg + Betanidin <-> UDP C9H11N2O12P2 + Gomphrenin-I  (cytosol)

10. dopamine:oxygen oxidoreductase
   O2 + 2 dopa <-> 2 H2O + 2 Dopamine quinone  (cytosol)

11. R08833
   Dopamine quinone <-> 5,6-Indolinediol  (cytosol)

12. R08834
   Betalamic acid + 5,6-Indolinediol <-> H2O + 2-Descarboxy-betanidin  (cytosol)

13. R08837
   4-(L-Alanin-3-yl)-2-hydroxy-cis,cis-muconate 6-semialdehyde <-> H2O + Betalamic acid  (cytosol)

14. R08821
   2-Carboxy-2,3-dihydro-5,6-dihydroxyindole + Betalamic acid <-> H2O + Betanidin  (cytosol)

15. R08829
   Dopaxanthin quinone <-> Betanidin  (cytosol)

16. R08825
   L-Tyrosine + Betalamic acid <-> H2O + Portulacaxanthin II  (cytosol)

17. portulacaxanthin-II,dopaxanthin:oxygen oxidoreductase
   O2 + Portulacaxanthin II <-> H2O + Dopaxanthin quinone  (cytosol)

18. dopaxanthin:oxygen oxidoreductase
   O2 + 2 Dopaxanthin <-> 2 H2O + 2 Dopaxanthin quinone  (cytosol)

19. R08827
   3,4-Dihydroxy-L-phenylalanine + Betalamic acid <-> H2O + Dopaxanthin  (cytosol)

20. R08831
   3-Methoxytyramine + Betalamic acid <-> H2O + 3-Methoxytyramine-betaxanthin  (cytosol)

21. R08835
   dopa + Betalamic acid <-> H2O + Miraxanthin-V  (cytosol)

Subsystem: Betalain biosynthesis